Pathway: Metabolic pathways - Novilysobacter avium (part 1 of 7)
KEGG pathway lavi01100
Organism: Novilysobacter avium (Prokaryotes > Bacteria > other Gammaproteobacteria > Novilysobacter)
Genes are placed on KEGG's reference pathway by orthology. The organism may not use every step.
Class: Pathway map

Fatty acid biosynthesis, elongation (module M00083, complete in this genome):
1. Acetyl-[acyl-carrier protein] + Malonyl-[acyl-carrier protein] <=> Acetoacetyl-[acp]. Acetyl-[acyl-carrier protein] + Malonyl-[acyl-carrier protein] <=> Acetoacetyl-[acp] + CO2 + Acyl-carrier protein (R04355, EC 2.3.1.179, 2.3.1.41). Catalysed by 3-oxoacyl-[acyl-carrier-protein] synthase I: INQ42_00635, fabB (INQ42_10850); 3-oxoacyl-[acyl-carrier-protein] synthase II: fabF (INQ42_09160).
2. Acetoacetyl-[acp] <=> (3R)-3-Hydroxybutanoyl-[acyl-carrier protein]. (3R)-3-Hydroxybutanoyl-[acyl-carrier protein] + NADP+ <=> Acetoacetyl-[acp] + NADPH + H+ (R04533, EC 1.1.1.100). Catalysed by 3-oxoacyl-[acyl-carrier protein] reductase: fabG (INQ42_00610), INQ42_07220, fabG (INQ42_09170), INQ42_12380.
3. (3R)-3-Hydroxybutanoyl-[acyl-carrier protein] <=> But-2-enoyl-[acyl-carrier protein]. (3R)-3-Hydroxybutanoyl-[acyl-carrier protein] <=> But-2-enoyl-[acyl-carrier protein] + H2O (R04428, EC 4.2.1.59). Catalysed by 3-hydroxyacyl-[acyl-carrier protein] dehydratase / trans-2-decenoyl-[acyl-carrier protein] isomerase: fabA (INQ42_10855); 3-hydroxyacyl-[acyl-carrier-protein] dehydratase: fabZ (INQ42_08845).
4. But-2-enoyl-[acyl-carrier protein] <=> Butyryl-[acp]. Butyryl-[acp] + NAD+ <=> But-2-enoyl-[acyl-carrier protein] + NADH + H+ (R04429, EC 1.3.1.9). Catalysed by enoyl-[acyl-carrier protein] reductase I: INQ42_09315. Alternatively: Butyryl-[acp] + NADP+ <=> But-2-enoyl-[acyl-carrier protein] + NADPH + H+ (R04430, EC 1.3.1.10). Catalysed by enoyl-[acyl-carrier protein] reductase I: INQ42_09315.
5. Butyryl-[acp] + Malonyl-[acyl-carrier protein] <=> 3-Oxohexanoyl-[acp]. Butyryl-[acp] + Malonyl-[acyl-carrier protein] <=> 3-Oxohexanoyl-[acp] + CO2 + Acyl-carrier protein (R04952, EC 2.3.1.179, 2.3.1.41). Catalysed by 3-oxoacyl-[acyl-carrier-protein] synthase I: INQ42_00635, fabB; 3-oxoacyl-[acyl-carrier-protein] synthase II: fabF.
6. 3-Oxohexanoyl-[acp] <=> (3R)-3-Hydroxyhexanoyl-[acyl-carrier protein]. (3R)-3-Hydroxyhexanoyl-[acyl-carrier protein] + NADP+ <=> 3-Oxohexanoyl-[acp] + NADPH + H+ (R04953, EC 1.1.1.100). Catalysed by 3-oxoacyl-[acyl-carrier protein] reductase: fabG, INQ42_07220, INQ42_12380.
7. (3R)-3-Hydroxyhexanoyl-[acyl-carrier protein] <=> trans-Hex-2-enoyl-[acp]. (3R)-3-Hydroxyhexanoyl-[acyl-carrier protein] <=> trans-Hex-2-enoyl-[acp] + H2O (R04954, EC 4.2.1.59). Catalysed by 3-hydroxyacyl-[acyl-carrier protein] dehydratase / trans-2-decenoyl-[acyl-carrier protein] isomerase: fabA; 3-hydroxyacyl-[acyl-carrier-protein] dehydratase: fabZ.
8. trans-Hex-2-enoyl-[acp] <=> Hexanoyl-[acp]. Hexanoyl-[acp] + NAD+ <=> trans-Hex-2-enoyl-[acp] + NADH + H+ (R04955, EC 1.3.1.9). Catalysed by enoyl-[acyl-carrier protein] reductase I: INQ42_09315. Alternatively: Hexanoyl-[acp] + NADP+ <=> trans-Hex-2-enoyl-[acp] + NADPH + H+ (R04956, EC 1.3.1.10). Catalysed by enoyl-[acyl-carrier protein] reductase I: INQ42_09315.
9. Hexanoyl-[acp] + Malonyl-[acyl-carrier protein] <=> 3-Oxooctanoyl-[acp]. Hexanoyl-[acp] + Malonyl-[acyl-carrier protein] <=> 3-Oxooctanoyl-[acp] + CO2 + Acyl-carrier protein (R04957, EC 2.3.1.179, 2.3.1.41). Catalysed by 3-oxoacyl-[acyl-carrier-protein] synthase I: INQ42_00635, fabB; 3-oxoacyl-[acyl-carrier-protein] synthase II: fabF.
10. 3-Oxooctanoyl-[acp] <=> (3R)-3-Hydroxyoctanoyl-[acyl-carrier protein]. (3R)-3-Hydroxyoctanoyl-[acyl-carrier protein] + NADP+ <=> 3-Oxooctanoyl-[acp] + NADPH + H+ (R04536, EC 1.1.1.100). Catalysed by 3-oxoacyl-[acyl-carrier protein] reductase: fabG, INQ42_07220, INQ42_12380.
11. (3R)-3-Hydroxyoctanoyl-[acyl-carrier protein] <=> trans-Oct-2-enoyl-[acp]. (3R)-3-Hydroxyoctanoyl-[acyl-carrier protein] <=> trans-Oct-2-enoyl-[acp] + H2O (R04537, EC 4.2.1.59). Catalysed by 3-hydroxyacyl-[acyl-carrier protein] dehydratase / trans-2-decenoyl-[acyl-carrier protein] isomerase: fabA; 3-hydroxyacyl-[acyl-carrier-protein] dehydratase: fabZ.
12. trans-Oct-2-enoyl-[acp] <=> Octanoyl-[acp]. Octanoyl-[acp] + NAD+ <=> trans-Oct-2-enoyl-[acp] + NADH + H+ (R04958, EC 1.3.1.9). Catalysed by enoyl-[acyl-carrier protein] reductase I: INQ42_09315. Alternatively: Octanoyl-[acp] + NADP+ <=> trans-Oct-2-enoyl-[acp] + NADPH + H+ (R04959, EC 1.3.1.10). Catalysed by enoyl-[acyl-carrier protein] reductase I: INQ42_09315.
13. Octanoyl-[acp] + Malonyl-[acyl-carrier protein] <=> 3-Oxodecanoyl-[acp]. Octanoyl-[acp] + Malonyl-[acyl-carrier protein] <=> 3-Oxodecanoyl-[acp] + CO2 + Acyl-carrier protein (R04960, EC 2.3.1.179, 2.3.1.41). Catalysed by 3-oxoacyl-[acyl-carrier-protein] synthase I: INQ42_00635, fabB; 3-oxoacyl-[acyl-carrier-protein] synthase II: fabF.
14. 3-Oxodecanoyl-[acp] <=> (3R)-3-Hydroxydecanoyl-[acyl-carrier protein]. (3R)-3-Hydroxydecanoyl-[acyl-carrier protein] + NADP+ <=> 3-Oxodecanoyl-[acp] + NADPH (R04534, EC 1.1.1.100). Catalysed by 3-oxoacyl-[acyl-carrier protein] reductase: fabG, INQ42_07220, INQ42_12380.
15. (3R)-3-Hydroxydecanoyl-[acyl-carrier protein] <=> trans-Dec-2-enoyl-[acp]. (3R)-3-Hydroxydecanoyl-[acyl-carrier protein] <=> trans-Dec-2-enoyl-[acp] + H2O (R04535, EC 4.2.1.59). Catalysed by 3-hydroxyacyl-[acyl-carrier protein] dehydratase / trans-2-decenoyl-[acyl-carrier protein] isomerase: fabA; 3-hydroxyacyl-[acyl-carrier-protein] dehydratase: fabZ.
16. trans-Dec-2-enoyl-[acp] <=> Decanoyl-[acp]. Decanoyl-[acp] + NAD+ <=> trans-Dec-2-enoyl-[acp] + NADH + H+ (R04961, EC 1.3.1.9). Catalysed by enoyl-[acyl-carrier protein] reductase I: INQ42_09315. Alternatively: Decanoyl-[acp] + NADP+ <=> trans-Dec-2-enoyl-[acp] + NADPH + H+ (R04962, EC 1.3.1.10). Catalysed by enoyl-[acyl-carrier protein] reductase I: INQ42_09315.
17. Decanoyl-[acp] + Malonyl-[acyl-carrier protein] <=> 3-Oxododecanoyl-[acp]. Decanoyl-[acp] + Malonyl-[acyl-carrier protein] <=> 3-Oxododecanoyl-[acp] + CO2 + Acyl-carrier protein (R04963, EC 2.3.1.179, 2.3.1.41). Catalysed by 3-oxoacyl-[acyl-carrier-protein] synthase I: INQ42_00635, fabB; 3-oxoacyl-[acyl-carrier-protein] synthase II: fabF.
18. 3-Oxododecanoyl-[acp] <=> (3R)-3-Hydroxydodecanoyl-[acyl-carrier protein]. (3R)-3-Hydroxydodecanoyl-[acyl-carrier protein] + NADP+ <=> 3-Oxododecanoyl-[acp] + NADPH + H+ (R04964, EC 1.1.1.100). Catalysed by 3-oxoacyl-[acyl-carrier protein] reductase: fabG, INQ42_07220, INQ42_12380.
19. (3R)-3-Hydroxydodecanoyl-[acyl-carrier protein] <=> trans-Dodec-2-enoyl-[acp]. (3R)-3-Hydroxydodecanoyl-[acyl-carrier protein] <=> trans-Dodec-2-enoyl-[acp] + H2O (R04965, EC 4.2.1.59). Catalysed by 3-hydroxyacyl-[acyl-carrier protein] dehydratase / trans-2-decenoyl-[acyl-carrier protein] isomerase: fabA; 3-hydroxyacyl-[acyl-carrier-protein] dehydratase: fabZ.
20. trans-Dodec-2-enoyl-[acp] <=> Dodecanoyl-[acyl-carrier protein]. Dodecanoyl-[acyl-carrier protein] + NAD+ <=> trans-Dodec-2-enoyl-[acp] + NADH + H+ (R04724, EC 1.3.1.9). Catalysed by enoyl-[acyl-carrier protein] reductase I: INQ42_09315. Alternatively: Dodecanoyl-[acyl-carrier protein] + NADP+ <=> trans-Dodec-2-enoyl-[acp] + NADPH + H+ (R04725, EC 1.3.1.10). Catalysed by enoyl-[acyl-carrier protein] reductase I: INQ42_09315.
21. Dodecanoyl-[acyl-carrier protein] + Malonyl-[acyl-carrier protein] <=> 3-Oxotetradecanoyl-[acp]. Dodecanoyl-[acyl-carrier protein] + Malonyl-[acyl-carrier protein] <=> 3-Oxotetradecanoyl-[acp] + CO2 + Acyl-carrier protein (R04726, EC 2.3.1.179, 2.3.1.41). Catalysed by 3-oxoacyl-[acyl-carrier-protein] synthase I: INQ42_00635, fabB; 3-oxoacyl-[acyl-carrier-protein] synthase II: fabF.
22. 3-Oxotetradecanoyl-[acp] <=> (3R)-3-Hydroxytetradecanoyl-[acyl-carrier protein]. (3R)-3-Hydroxytetradecanoyl-[acyl-carrier protein] + NADP+ <=> 3-Oxotetradecanoyl-[acp] + NADPH + H+ (R04566, EC 1.1.1.100). Catalysed by 3-oxoacyl-[acyl-carrier protein] reductase: fabG, INQ42_07220, INQ42_12380.
23. (3R)-3-Hydroxytetradecanoyl-[acyl-carrier protein] <=> trans-Tetradec-2-enoyl-[acp]. (3R)-3-Hydroxytetradecanoyl-[acyl-carrier protein] <=> trans-Tetradec-2-enoyl-[acp] + H2O (R04568, EC 4.2.1.59). Catalysed by 3-hydroxyacyl-[acyl-carrier protein] dehydratase / trans-2-decenoyl-[acyl-carrier protein] isomerase: fabA; 3-hydroxyacyl-[acyl-carrier-protein] dehydratase: fabZ.
24. trans-Tetradec-2-enoyl-[acp] <=> Tetradecanoyl-[acp]. Tetradecanoyl-[acp] + NAD+ <=> trans-Tetradec-2-enoyl-[acp] + NADH + H+ (R04966, EC 1.3.1.9). Catalysed by enoyl-[acyl-carrier protein] reductase I: INQ42_09315. Alternatively: Tetradecanoyl-[acp] + NADP+ <=> trans-Tetradec-2-enoyl-[acp] + NADPH + H+ (R04967, EC 1.3.1.10). Catalysed by enoyl-[acyl-carrier protein] reductase I: INQ42_09315.
25. Tetradecanoyl-[acp] + Malonyl-[acyl-carrier protein] <=> 3-Oxohexadecanoyl-[acp]. Tetradecanoyl-[acp] + Malonyl-[acyl-carrier protein] <=> 3-Oxohexadecanoyl-[acp] + CO2 + Acyl-carrier protein (R04968, EC 2.3.1.179, 2.3.1.41). Catalysed by 3-oxoacyl-[acyl-carrier-protein] synthase I: INQ42_00635, fabB; 3-oxoacyl-[acyl-carrier-protein] synthase II: fabF.
26. 3-Oxohexadecanoyl-[acp] <=> (3R)-3-Hydroxypalmitoyl-[acyl-carrier protein]. (3R)-3-Hydroxypalmitoyl-[acyl-carrier protein] + NADP+ <=> 3-Oxohexadecanoyl-[acp] + NADPH + H+ (R04543, EC 1.1.1.100). Catalysed by 3-oxoacyl-[acyl-carrier protein] reductase: fabG, INQ42_07220, INQ42_12380.
27. (3R)-3-Hydroxypalmitoyl-[acyl-carrier protein] <=> trans-Hexadec-2-enoyl-[acp]. (3R)-3-Hydroxypalmitoyl-[acyl-carrier protein] <=> trans-Hexadec-2-enoyl-[acp] + H2O (R04544, EC 4.2.1.59). Catalysed by 3-hydroxyacyl-[acyl-carrier protein] dehydratase / trans-2-decenoyl-[acyl-carrier protein] isomerase: fabA; 3-hydroxyacyl-[acyl-carrier-protein] dehydratase: fabZ.
28. trans-Hexadec-2-enoyl-[acp] <=> Hexadecanoyl-[acp]. Hexadecanoyl-[acp] + NAD+ <=> trans-Hexadec-2-enoyl-[acp] + NADH + H+ (R04969, EC 1.3.1.9). Catalysed by enoyl-[acyl-carrier protein] reductase I: INQ42_09315. Alternatively: Hexadecanoyl-[acp] + NADP+ <=> trans-Hexadec-2-enoyl-[acp] + NADPH + H+ (R04970, EC 1.3.1.10). Catalysed by enoyl-[acyl-carrier protein] reductase I: INQ42_09315.

beta-Oxidation (module M00087, complete in this genome):
1. Palmitoyl-CoA <=> trans-Hexadec-2-enoyl-CoA. Palmitoyl-CoA + FAD <=> trans-Hexadec-2-enoyl-CoA + FADH2 (R01279, EC 1.3.99.-). Catalysed by acyl-CoA dehydrogenase: INQ42_03570.
2. trans-Hexadec-2-enoyl-CoA <=> (S)-3-Hydroxyhexadecanoyl-CoA. (S)-3-Hydroxyhexadecanoyl-CoA <=> trans-Hexadec-2-enoyl-CoA + H2O (R04738, EC 4.2.1.17). Catalysed by 3-hydroxyacyl-CoA dehydrogenase / enoyl-CoA hydratase / 3-hydroxybutyryl-CoA epimerase: INQ42_09125.
3. (S)-3-Hydroxyhexadecanoyl-CoA <=> 3-Oxopalmitoyl-CoA. (S)-3-Hydroxyhexadecanoyl-CoA + NAD+ <=> 3-Oxopalmitoyl-CoA + NADH + H+ (R04737, EC 1.1.1.35). Catalysed by 3-hydroxyacyl-CoA dehydrogenase / enoyl-CoA hydratase / 3-hydroxybutyryl-CoA epimerase: INQ42_09125; 3-hydroxyacyl-CoA dehydrogenase: INQ42_06265.
4. 3-Oxopalmitoyl-CoA <=> Tetradecanoyl-CoA + Acetyl-CoA. Tetradecanoyl-CoA + Acetyl-CoA <=> CoA + 3-Oxopalmitoyl-CoA (R03991, EC 2.3.1.16). Catalysed by acetyl-CoA acyltransferase: INQ42_06260.
5. Tetradecanoyl-CoA <=> trans-Tetradec-2-enoyl-CoA. Tetradecanoyl-CoA + FAD <=> trans-Tetradec-2-enoyl-CoA + FADH2 (R03990, EC 1.3.99.-). Catalysed by acyl-CoA dehydrogenase: INQ42_03570.
6. trans-Tetradec-2-enoyl-CoA <=> (S)-3-Hydroxytetradecanoyl-CoA. (S)-3-Hydroxytetradecanoyl-CoA <=> trans-Tetradec-2-enoyl-CoA + H2O (R04740, EC 4.2.1.17). Catalysed by 3-hydroxyacyl-CoA dehydrogenase / enoyl-CoA hydratase / 3-hydroxybutyryl-CoA epimerase: INQ42_09125.
7. (S)-3-Hydroxytetradecanoyl-CoA <=> 3-Oxotetradecanoyl-CoA. (S)-3-Hydroxytetradecanoyl-CoA + NAD+ <=> 3-Oxotetradecanoyl-CoA + NADH (R04739, EC 1.1.1.35). Catalysed by 3-hydroxyacyl-CoA dehydrogenase / enoyl-CoA hydratase / 3-hydroxybutyryl-CoA epimerase: INQ42_09125; 3-hydroxyacyl-CoA dehydrogenase: INQ42_06265.
8. 3-Oxotetradecanoyl-CoA <=> Lauroyl-CoA + Acetyl-CoA. Lauroyl-CoA + Acetyl-CoA <=> CoA + 3-Oxotetradecanoyl-CoA (R03858, EC 2.3.1.16). Catalysed by acetyl-CoA acyltransferase: INQ42_06260.
9. Lauroyl-CoA <=> 2-trans-Dodecenoyl-CoA. Lauroyl-CoA + FAD <=> 2-trans-Dodecenoyl-CoA + FADH2 (R03857, EC 1.3.99.-). Catalysed by acyl-CoA dehydrogenase: INQ42_03570.
10. 2-trans-Dodecenoyl-CoA <=> (S)-3-Hydroxydodecanoyl-CoA. (S)-3-Hydroxydodecanoyl-CoA <=> 2-trans-Dodecenoyl-CoA + H2O (R04170, EC 4.2.1.17). Catalysed by 3-hydroxyacyl-CoA dehydrogenase / enoyl-CoA hydratase / 3-hydroxybutyryl-CoA epimerase: INQ42_09125.
11. (S)-3-Hydroxydodecanoyl-CoA <=> 3-Oxododecanoyl-CoA. (S)-3-Hydroxydodecanoyl-CoA + NAD+ <=> 3-Oxododecanoyl-CoA + NADH + H+ (R04741, EC 1.1.1.35). Catalysed by 3-hydroxyacyl-CoA dehydrogenase / enoyl-CoA hydratase / 3-hydroxybutyryl-CoA epimerase: INQ42_09125; 3-hydroxyacyl-CoA dehydrogenase: INQ42_06265.
12. 3-Oxododecanoyl-CoA <=> Decanoyl-CoA + Acetyl-CoA. Decanoyl-CoA + Acetyl-CoA <=> CoA + 3-Oxododecanoyl-CoA (R04742, EC 2.3.1.16). Catalysed by acetyl-CoA acyltransferase: INQ42_06260.
13. Decanoyl-CoA <=> trans-Dec-2-enoyl-CoA. Decanoyl-CoA + FAD <=> trans-Dec-2-enoyl-CoA + FADH2 (R04754, EC 1.3.99.-). Catalysed by acyl-CoA dehydrogenase: INQ42_03570.
14. trans-Dec-2-enoyl-CoA <=> (S)-Hydroxydecanoyl-CoA. (S)-Hydroxydecanoyl-CoA <=> trans-Dec-2-enoyl-CoA + H2O (R04744, EC 4.2.1.17). Catalysed by 3-hydroxyacyl-CoA dehydrogenase / enoyl-CoA hydratase / 3-hydroxybutyryl-CoA epimerase: INQ42_09125.
15. (S)-Hydroxydecanoyl-CoA <=> 3-Oxodecanoyl-CoA. (S)-Hydroxydecanoyl-CoA + NAD+ <=> 3-Oxodecanoyl-CoA + NADH + H+ (R04743, EC 1.1.1.35). Catalysed by 3-hydroxyacyl-CoA dehydrogenase: INQ42_06265.
16. 3-Oxodecanoyl-CoA <=> Octanoyl-CoA + Acetyl-CoA. Octanoyl-CoA + Acetyl-CoA <=> CoA + 3-Oxodecanoyl-CoA (R03778, EC 2.3.1.16). Catalysed by acetyl-CoA acyltransferase: INQ42_06260.
17. Octanoyl-CoA <=> trans-Oct-2-enoyl-CoA. Octanoyl-CoA + FAD <=> trans-Oct-2-enoyl-CoA + FADH2 (R03777, EC 1.3.99.-). Catalysed by acyl-CoA dehydrogenase: INQ42_03570.
18. trans-Oct-2-enoyl-CoA <=> (S)-3-Hydroxyoctanoyl-CoA. (S)-3-Hydroxyoctanoyl-CoA <=> trans-Oct-2-enoyl-CoA + H2O (R04746, EC 4.2.1.17). Catalysed by 3-hydroxyacyl-CoA dehydrogenase / enoyl-CoA hydratase / 3-hydroxybutyryl-CoA epimerase: INQ42_09125.
19. (S)-3-Hydroxyoctanoyl-CoA <=> 3-Oxooctanoyl-CoA. (S)-3-Hydroxyoctanoyl-CoA + NAD+ <=> 3-Oxooctanoyl-CoA + NADH + H+ (R04745, EC 1.1.1.35). Catalysed by 3-hydroxyacyl-CoA dehydrogenase / enoyl-CoA hydratase / 3-hydroxybutyryl-CoA epimerase: INQ42_09125; 3-hydroxyacyl-CoA dehydrogenase: INQ42_06265.
20. 3-Oxooctanoyl-CoA <=> Hexanoyl-CoA + Acetyl-CoA. Hexanoyl-CoA + Acetyl-CoA <=> CoA + 3-Oxooctanoyl-CoA (R04747, EC 2.3.1.16). Catalysed by acetyl-CoA acyltransferase: INQ42_06260.
21. Hexanoyl-CoA <=> trans-Hex-2-enoyl-CoA. Hexanoyl-CoA + FAD <=> trans-Hex-2-enoyl-CoA + FADH2 (R04751, EC 1.3.99.-). Catalysed by acyl-CoA dehydrogenase: INQ42_03570.
22. trans-Hex-2-enoyl-CoA <=> (S)-Hydroxyhexanoyl-CoA. (S)-Hydroxyhexanoyl-CoA <=> trans-Hex-2-enoyl-CoA + H2O (R04749, EC 4.2.1.17). Catalysed by 3-hydroxyacyl-CoA dehydrogenase / enoyl-CoA hydratase / 3-hydroxybutyryl-CoA epimerase: INQ42_09125.
23. (S)-Hydroxyhexanoyl-CoA <=> 3-Oxohexanoyl-CoA. (S)-Hydroxyhexanoyl-CoA + NAD+ <=> 3-Oxohexanoyl-CoA + NADH + H+ (R04748, EC 1.1.1.35). Catalysed by 3-hydroxyacyl-CoA dehydrogenase / enoyl-CoA hydratase / 3-hydroxybutyryl-CoA epimerase: INQ42_09125; 3-hydroxyacyl-CoA dehydrogenase: INQ42_06265.
24. 3-Oxohexanoyl-CoA <=> Butanoyl-CoA + Acetyl-CoA. Acetyl-CoA + Butanoyl-CoA <=> CoA + 3-Oxohexanoyl-CoA (R01177, EC 2.3.1.16, 2.3.1.9). Catalysed by acetyl-CoA C-acetyltransferase: INQ42_00435, INQ42_05380; acetyl-CoA acyltransferase: INQ42_06260.
25. Butanoyl-CoA <=> Crotonoyl-CoA. Butanoyl-CoA + FAD <=> FADH2 + Crotonoyl-CoA (R01175, EC 1.3.99.-). Catalysed by acyl-CoA dehydrogenase: INQ42_03570.
26. Crotonoyl-CoA <=> (S)-3-Hydroxybutanoyl-CoA. (S)-3-Hydroxybutanoyl-CoA <=> Crotonoyl-CoA + H2O (R03026, EC 4.2.1.150, 4.2.1.17). Catalysed by short-chain-enoyl-CoA hydratase: INQ42_08580; 3-hydroxyacyl-CoA dehydrogenase / enoyl-CoA hydratase / 3-hydroxybutyryl-CoA epimerase: INQ42_09125.
27. (S)-3-Hydroxybutanoyl-CoA <=> Acetoacetyl-CoA. (S)-3-Hydroxybutanoyl-CoA + NAD+ <=> Acetoacetyl-CoA + NADH + H+ (R01975, EC 1.1.1.35). Catalysed by 3-hydroxyacyl-CoA dehydrogenase / enoyl-CoA hydratase / 3-hydroxybutyryl-CoA epimerase: INQ42_09125; 3-hydroxyacyl-CoA dehydrogenase: INQ42_06265.
28. Acetoacetyl-CoA <=> Acetyl-CoA. 2 Acetyl-CoA <=> CoA + Acetoacetyl-CoA (R00238, EC 2.3.1.16, 2.3.1.9). Catalysed by acetyl-CoA C-acetyltransferase: INQ42_00435, INQ42_05380; acetyl-CoA acyltransferase: INQ42_06260.

Citrate cycle (TCA cycle, Krebs cycle) (module M00009, complete in this genome):
1. Acetyl-CoA + Oxaloacetate <=> Citrate. Citrate + CoA <=> Acetyl-CoA + H2O + Oxaloacetate (R00351, EC 2.3.3.1, 2.3.3.5). Catalysed by citrate synthase: INQ42_03210; 2-methylcitrate synthase: prpC (INQ42_02720).
2. Citrate <=> Isocitrate. Citrate <=> cis-Aconitate + H2O (R01325, EC 4.2.1.3). Catalysed by aconitate hydratase A / 2-methylisocitrate dehydratase: acnA (INQ42_06355). Then: Isocitrate <=> cis-Aconitate + H2O (R01900, EC 4.2.1.3). Catalysed by aconitate hydratase A / 2-methylisocitrate dehydratase: acnA. Alternatively: Citrate <=> Isocitrate (R01324, EC 4.2.1.3). Catalysed by aconitate hydratase A / 2-methylisocitrate dehydratase: acnA.
3. Isocitrate <=> 2-Oxoglutarate. Isocitrate + NADP+ <=> Oxalosuccinate + NADPH + H+ (R01899, EC 1.1.1.42). Catalysed by isocitrate dehydrogenase: INQ42_12750. Then: Oxalosuccinate <=> 2-Oxoglutarate + CO2 (R00268, EC 1.1.1.42). Catalysed by isocitrate dehydrogenase: INQ42_12750. Alternatively: Isocitrate + NADP+ <=> 2-Oxoglutarate + CO2 + NADPH + H+ (R00267, EC 1.1.1.42). Catalysed by isocitrate dehydrogenase: INQ42_12750. Alternatively: Isocitrate + NAD+ <=> 2-Oxoglutarate + CO2 + NADH + H+ (R00709, EC 1.1.1.41). Catalysed by isocitrate dehydrogenase (NAD+): INQ42_09395.
4. 2-Oxoglutarate + Enzyme N6-(lipoyl)lysine => [Dihydrolipoyllysine-residue succinyltransferase] S-succinyldihydrolipoyllysine. 2-Oxoglutarate + Thiamin diphosphate <=> 3-Carboxy-1-hydroxypropyl-ThPP + CO2 (R00621, EC 1.2.4.2). Catalysed by 2-oxoglutarate dehydrogenase E1 component: INQ42_07445. Then: 3-Carboxy-1-hydroxypropyl-ThPP + Enzyme N6-(lipoyl)lysine <=> [Dihydrolipoyllysine-residue succinyltransferase] S-succinyldihydrolipoyllysine + Thiamin diphosphate (R03316, EC 1.2.4.2). Catalysed by 2-oxoglutarate dehydrogenase E1 component: INQ42_07445. Alternatively: 2-Oxoglutarate + Enzyme N6-(lipoyl)lysine <=> [Dihydrolipoyllysine-residue succinyltransferase] S-succinyldihydrolipoyllysine + CO2 (R01700, EC 1.2.4.2). Catalysed by 2-oxoglutarate dehydrogenase E1 component: INQ42_07445.
5. [Dihydrolipoyllysine-residue succinyltransferase] S-succinyldihydrolipoyllysine => Succinyl-CoA + Enzyme N6-(dihydrolipoyl)lysine. Succinyl-CoA + Enzyme N6-(dihydrolipoyl)lysine <=> CoA + [Dihydrolipoyllysine-residue succinyltransferase] S-succinyldihydrolipoyllysine (R02570, EC 2.3.1.61). Catalysed by 2-oxoglutarate dehydrogenase E2 component (dihydrolipoamide succinyltransferase): sucB (INQ42_07450).
6. Enzyme N6-(dihydrolipoyl)lysine <=> Enzyme N6-(lipoyl)lysine. Enzyme N6-(dihydrolipoyl)lysine + NAD+ <=> Enzyme N6-(lipoyl)lysine + NADH + H+ (R07618, EC 1.8.1.4). Catalysed by dihydrolipoyl dehydrogenase: INQ42_02335, lpdA (INQ42_07455), lpdA (INQ42_11020).
7. Succinyl-CoA <=> Succinate. ATP + Succinate + CoA <=> ADP + Orthophosphate + Succinyl-CoA (R00405, EC 6.2.1.5). Catalysed by succinyl-CoA synthetase alpha subunit: sucD (INQ42_02885); succinyl-CoA synthetase beta subunit: sucC (INQ42_02880). Alternatively: Succinyl-CoA + Acetate <=> Acetyl-CoA + Succinate (R10343, EC 2.8.3.18). Catalysed by succinyl-CoA:acetate CoA-transferase: INQ42_06785.
8. Succinate <=> Fumarate. Quinone + Succinate <=> Hydroquinone + Fumarate (R02164, EC 1.3.5.1). Catalysed by succinate dehydrogenase flavoprotein subunit: INQ42_07810; succinate dehydrogenase iron-sulfur subunit: INQ42_07805; succinate dehydrogenase cytochrome b subunit: sdhC (INQ42_07820); succinate dehydrogenase membrane anchor subunit: sdhD (INQ42_07815).
9. Fumarate <=> (S)-Malate. (S)-Malate <=> Fumarate + H2O (R01082, EC 4.2.1.2). Catalysed by fumarate hydratase, class I: INQ42_05870; fumarate hydratase, class II: INQ42_07425.
10. (S)-Malate <=> Oxaloacetate. (S)-Malate + NAD+ <=> Oxaloacetate + NADH + H+ (R00342, EC 1.1.1.37). Catalysed by malate dehydrogenase: INQ42_02715.

Tetrahydrofolate biosynthesis, GTP => THF (module M00126, complete in this genome):
1. GTP <=> Formamidopyrimidine nucleoside triphosphate. GTP + H2O <=> Formamidopyrimidine nucleoside triphosphate (R00428, EC 3.5.4.16). Catalysed by GTP cyclohydrolase IA: folE (INQ42_00205).
2. Formamidopyrimidine nucleoside triphosphate <=> 2,5-Diaminopyrimidine nucleoside triphosphate. Formamidopyrimidine nucleoside triphosphate + H2O <=> 2,5-Diaminopyrimidine nucleoside triphosphate + Formate (R05046, EC 3.5.4.16). Catalysed by GTP cyclohydrolase IA: folE.
3. 2,5-Diaminopyrimidine nucleoside triphosphate <=> 2,5-Diamino-6-(5'-triphosphoryl-3',4'-trihydroxy-2'-oxopentyl)-amino-4-oxopyrimidine (R05048, EC 3.5.4.16). Catalysed by GTP cyclohydrolase IA: folE.
4. 2,5-Diamino-6-(5'-triphosphoryl-3',4'-trihydroxy-2'-oxopentyl)-amino-4-oxopyrimidine <=> 7,8-Dihydroneopterin 3'-triphosphate. 7,8-Dihydroneopterin 3'-triphosphate + H2O <=> 2,5-Diamino-6-(5'-triphosphoryl-3',4'-trihydroxy-2'-oxopentyl)-amino-4-oxopyrimidine (R04639, EC 3.5.4.16). Catalysed by GTP cyclohydrolase IA: folE.
5. 7,8-Dihydroneopterin 3'-triphosphate <=> Dihydroneopterin phosphate. Reaction R04638. No gene is listed for this step.
6. Dihydroneopterin phosphate <=> 7,8-Dihydroneopterin. Reaction R04621. No gene is listed for this step.
- Alternative to steps 5-6: 7,8-Dihydroneopterin 3'-triphosphate <=> 7,8-Dihydroneopterin. 7,8-Dihydroneopterin 3'-triphosphate + 3 H2O <=> 7,8-Dihydroneopterin + 3 Orthophosphate (R04620, EC 3.1.3.1). Catalysed by alkaline phosphatase: INQ42_03710.
7. 7,8-Dihydroneopterin <=> 6-(Hydroxymethyl)-7,8-dihydropterin. 7,8-Dihydroneopterin <=> Glycolaldehyde + 6-(Hydroxymethyl)-7,8-dihydropterin (R03504, EC 4.1.2.25). Catalysed by 7,8-dihydroneopterin aldolase/epimerase/oxygenase: folB (INQ42_11390).
8. 6-(Hydroxymethyl)-7,8-dihydropterin <=> 6-Hydroxymethyl-7,8-dihydropterin diphosphate. ATP + 6-(Hydroxymethyl)-7,8-dihydropterin <=> AMP + 6-Hydroxymethyl-7,8-dihydropterin diphosphate (R03503, EC 2.7.6.3). Catalysed by 2-amino-4-hydroxy-6-hydroxymethyldihydropteridine diphosphokinase: folK (INQ42_08175), folK (INQ42_11380).
9. From the product of step 7: 6-(Hydroxymethyl)-7,8-dihydropterin <=> Dihydropteroate. 6-(Hydroxymethyl)-7,8-dihydropterin + 4-Aminobenzoate <=> Dihydropteroate + H2O (R03066, EC 2.5.1.15). Catalysed by dihydropteroate synthase: folP (INQ42_03845).
10. From the product of step 8: 6-Hydroxymethyl-7,8-dihydropterin diphosphate <=> Dihydropteroate. 6-Hydroxymethyl-7,8-dihydropterin diphosphate + 4-Aminobenzoate <=> Diphosphate + Dihydropteroate (R03067, EC 2.5.1.15). Catalysed by dihydropteroate synthase: folP.
11. Dihydropteroate <=> Dihydrofolate. ATP + Dihydropteroate + L-Glutamate <=> ADP + Orthophosphate + Dihydrofolate (R02237, EC 6.3.2.12, 6.3.2.17). Catalysed by dihydrofolate synthase / folylpolyglutamate synthase: folC (INQ42_02785).
12. Dihydrofolate <=> Tetrahydrofolate. Tetrahydrofolate + NAD+ <=> Dihydrofolate + NADH + H+ (R00936, EC 1.5.1.3). Catalysed by dihydrofolate reductase: INQ42_10185. Alternatively: Tetrahydrofolate + NADP+ <=> Dihydrofolate + NADPH + H+ (R00939, EC 1.5.1.3). Catalysed by dihydrofolate reductase: INQ42_10185.

De novo purine biosynthesis, PRPP + glutamine => IMP (module M00048, complete in this genome):
1. 5-Phospho-alpha-D-ribose 1-diphosphate + L-Glutamine <=> 5-Phosphoribosylamine. 5-Phosphoribosylamine + Diphosphate + L-Glutamate <=> L-Glutamine + 5-Phospho-alpha-D-ribose 1-diphosphate + H2O (R01072, EC 2.4.2.14). Catalysed by amidophosphoribosyltransferase: purF (INQ42_02800).
2. 5-Phosphoribosylamine <=> 5'-Phosphoribosylglycinamide. ATP + 5-Phosphoribosylamine + Glycine <=> ADP + Orthophosphate + 5'-Phosphoribosylglycinamide (R04144, EC 6.3.4.13). Catalysed by phosphoribosylamine---glycine ligase: purD (INQ42_01865).
3. 5'-Phosphoribosylglycinamide <=> 5'-Phosphoribosyl-N-formylglycinamide. 10-Formyltetrahydrofolate + 5'-Phosphoribosylglycinamide <=> Tetrahydrofolate + 5'-Phosphoribosyl-N-formylglycinamide (R04325, EC 2.1.2.2). Catalysed by phosphoribosylglycinamide formyltransferase 1: INQ42_04020. Alternatively: Formate + ATP + 5'-Phosphoribosylglycinamide <=> ADP + Orthophosphate + 5'-Phosphoribosyl-N-formylglycinamide (R06974, EC 6.3.1.21). Catalysed by phosphoribosylglycinamide formyltransferase 2: purT (INQ42_09575).
4. 5'-Phosphoribosyl-N-formylglycinamide <=> 2-(Formamido)-N1-(5'-phosphoribosyl)acetamidine. ATP + 5'-Phosphoribosyl-N-formylglycinamide + L-Glutamine + H2O <=> ADP + Orthophosphate + 2-(Formamido)-N1-(5'-phosphoribosyl)acetamidine + L-Glutamate (R04463, EC 6.3.5.3). Catalysed by phosphoribosylformylglycinamidine synthase: purL (INQ42_02230).
5. 2-(Formamido)-N1-(5'-phosphoribosyl)acetamidine <=> Aminoimidazole ribotide. ATP + 2-(Formamido)-N1-(5'-phosphoribosyl)acetamidine <=> ADP + Orthophosphate + Aminoimidazole ribotide (R04208, EC 6.3.3.1). Catalysed by phosphoribosylformylglycinamidine cyclo-ligase: INQ42_04025.
6. Aminoimidazole ribotide <=> 5-Carboxyamino-1-(5-phospho-D-ribosyl)imidazole. ATP + Aminoimidazole ribotide + HCO3- <=> ADP + Orthophosphate + 5-Carboxyamino-1-(5-phospho-D-ribosyl)imidazole (R07404, EC 6.3.4.18). Catalysed by 5-(carboxyamino)imidazole ribonucleotide synthase: INQ42_04350.
7. 5-Carboxyamino-1-(5-phospho-D-ribosyl)imidazole <=> 1-(5-Phospho-D-ribosyl)-5-amino-4-imidazolecarboxylate (R07405, EC 5.4.99.18). Catalysed by 5-(carboxyamino)imidazole ribonucleotide mutase: purE (INQ42_04345).
8. 1-(5-Phospho-D-ribosyl)-5-amino-4-imidazolecarboxylate <=> 1-(5'-Phosphoribosyl)-5-amino-4-(N-succinocarboxamide)-imidazole. ATP + 1-(5-Phospho-D-ribosyl)-5-amino-4-imidazolecarboxylate + L-Aspartate <=> ADP + Orthophosphate + 1-(5'-Phosphoribosyl)-5-amino-4-(N-succinocarboxamide)-imidazole (R04591, EC 6.3.2.6). Catalysed by phosphoribosylaminoimidazole-succinocarboxamide synthase: INQ42_01755.
9. 1-(5'-Phosphoribosyl)-5-amino-4-(N-succinocarboxamide)-imidazole <=> 1-(5'-Phosphoribosyl)-5-amino-4-imidazolecarboxamide. 1-(5'-Phosphoribosyl)-5-amino-4-(N-succinocarboxamide)-imidazole <=> Fumarate + 1-(5'-Phosphoribosyl)-5-amino-4-imidazolecarboxamide (R04559, EC 4.3.2.2). Catalysed by adenylosuccinate lyase: purB (INQ42_07430).
10. 1-(5'-Phosphoribosyl)-5-amino-4-imidazolecarboxamide <=> 1-(5'-Phosphoribosyl)-5-formamido-4-imidazolecarboxamide. 10-Formyltetrahydrofolate + 1-(5'-Phosphoribosyl)-5-amino-4-imidazolecarboxamide <=> Tetrahydrofolate + 1-(5'-Phosphoribosyl)-5-formamido-4-imidazolecarboxamide (R04560, EC 2.1.2.3). Catalysed by phosphoribosylaminoimidazolecarboxamide formyltransferase / IMP cyclohydrolase: purH (INQ42_01895).
11. 1-(5'-Phosphoribosyl)-5-formamido-4-imidazolecarboxamide <=> IMP. IMP + H2O <=> 1-(5'-Phosphoribosyl)-5-formamido-4-imidazolecarboxamide (R01127, EC 3.5.4.10). Catalysed by phosphoribosylaminoimidazolecarboxamide formyltransferase / IMP cyclohydrolase: purH.

Pentose phosphate pathway (Pentose phosphate cycle) (module M00004, complete in this genome):
1. beta-D-Glucose 6-phosphate <=> D-Glucono-1,5-lactone 6-phosphate. beta-D-Glucose 6-phosphate + NADP+ <=> D-Glucono-1,5-lactone 6-phosphate + NADPH + H+ (R02736, EC 1.1.1.363, 1.1.1.49). Catalysed by glucose-6-phosphate 1-dehydrogenase: zwf (INQ42_06580). Alternatively: beta-D-Glucose 6-phosphate + NAD+ <=> D-Glucono-1,5-lactone 6-phosphate + NADH + H+ (R10907, EC 1.1.1.363). Catalysed by glucose-6-phosphate 1-dehydrogenase: zwf.
